EMBL GEMs Fulvimarina pelagi HTCC2506: Nucleotides and nucleic acids
Organism: Fulvimarina pelagi HTCC2506
3 reactions and 5 genes.
The model file names no subsystems; reactions are grouped by the subsystem or pathway that their identifiers have in BiGG, VMH, KEGG or MetaCyc, so a group may be only a fragment of its pathway.

- ATP + N2-Formyl-N1-(5-phospho-D-ribosyl)glycinamide + L-Glutamine + H2O => ADP + 2-(Formamido)-N1-(5-phospho-D-ribosyl)acetamidine + L-Glutamate + 2 H+ + Phosphate in the cytosol. Phosphoribosylformylglycinamidine synthase (EC 6.3.5.3), encoded by WP_007065823.1 and WP_007065825.1 and WP_007066175.1.
- ATP + 2-(Formamido)-N1-(5-phospho-D-ribosyl)acetamidine => ADP + 5-amino-1-(5-phospho-D-ribosyl)imidazole + H+ + Phosphate in the cytosol. Phosphoribosylaminoimidazole synthetase (EC 6.3.3.1), encoded by WP_007066734.1.
- 2 H2O + O2 + Urate => Allantoin + CO2 + Hydrogen peroxide in the cytosol. Uricase (EC 1.7.3.3), encoded by WP_007068672.1.